Path2Models BMID000000142647: Brassinosteroid biosynthesis
Organism: Synechocystis sp. PCC 6803 substr. PCC-P
1 reaction and 1 gene.
The model assigns no subsystems; reactions are grouped by the KEGG pathway of their KEGG reaction, so a group may be only a fragment of its pathway. Arrows are two-way because the pipeline did not curate directions.

1. 3-beta-hydroxysteroid dehydrogenase (MNXR17287_i), EC 1.1.1.-, 1.1.1.145
   H(+) + NADH(2-) + campest-4-en-3-one ⇌ campest-4-en-3beta-ol + NAD(+)  (intracellular)
   Genes: MetaCyc_GJOT_1984_MONOMER